One subsystem of Generated by homology with MetaCyc database (JunGeng/Microbiota-D3), a genome-scale metabolic model of Alistipes sp. HGB5: 5 reactions and 7 genes.

- (S)-malate <-> fumarate + H2O in the system. fumarase;fumarate hydratase;fumarase C;fumarase A;fumarase B (EC 4.2.1.2), encoded by WP_009596757.1.
- fumarate + MQH2 <-> Menaquinones + succinate in the system. fumarate reductase (EC 1.3.5.4), encoded by WP_009597473.1.
- propanoyl-CoA + succinate <-> propanoate + succinyl-CoA in the system. propionyl-CoA:succinate CoA transferase, encoded by WP_009597260.1 or WP_009597877.1.
- (R)-methylmalonyl-CoA <-> succinyl-CoA in the system. methylmalonyl-CoA mutase (EC 5.4.99.2), encoded by WP_009596057.1 or WP_009596087.1.
- (R)-methylmalonyl-CoA <-> (S)-methylmalonyl-CoA in the system. methylmalonyl-CoA epimerase;DL-methylmalonyl-CoA racemase;methylmalonyl CoA epimerase (EC 5.1.99.1), encoded by WP_009598511.1.

Genes: WP_009596757.1, WP_009597260.1, WP_009597877.1, WP_009597473.1, WP_009596057.1, WP_009596087.1, WP_009598511.1

Subsystem: pyruvate fermentation to propanoate I